Streptomycin biosynthesis in Parabacteroides johnsonii
Subsystem of 387661.0 (lanl/friendlyNets), a genome-scale metabolic model of Parabacteroides johnsonii. It holds 6 reactions and 15 genes.
The model file names no subsystems; reactions are grouped by the subsystem or pathway that their identifiers have in BiGG, VMH, KEGG or MetaCyc, so a group may be only a fragment of its pathway.

reaction | equation | compartment | EC | gene rule | PMID
rxn00879_c0: myo-Inositol:NAD+ 2-oxidoreductase | L-Inositol + NAD ⇌ 2-Inosose + NADH + H+ | cytosol | 1.1.1.18 | UEA91639.1 or UEA89887.1 or UEA89280.1 or UEA90828.1 or UEA89801.1 or UEA90000.1 or UEA90241.1 or UEA90005.1 or UEA90829.1 | -
rxn01675_c0: dTTP:alpha-D-glucose-1-phosphate thymidylyltransferase | Glucose-1-phosphate + TTP → PPi + dTDPglucose | cytosol | 2.7.7.24 | UEA91414.1 | -
rxn01997_c0: dTDPglucose 4,6-hydro-lyase | dTDPglucose → H2O + dTDP-4-oxo-6-deoxy-D-glucose | cytosol | 4.2.1.46 | UEA91512.1 | -
rxn02000_c0: dTDP-4-dehydro-6-deoxy-D-glucose 3,5-epimerase | dTDP-4-oxo-6-deoxy-D-glucose ⇌ dTDP-4-oxo-L-rhamnose | cytosol | 5.1.3.13 | UEA91511.1 | -
rxn02003_c0: dTDP-6-deoxy-L-mannose:NADP+ 4-oxidoreductase | dTDP-rhamnose + NADP ⇌ NADPH + H+ + dTDP-4-oxo-L-rhamnose | cytosol | 1.1.1.133 | UEA89728.1 or UEA89929.1 | -
rxn05072_c0: 1D-myo-inositol-3-phosphate lyase (isomerizing) | D-glucose-6-phosphate ⇌ Inositol 3-phosphate | cytosol | 5.5.1.4 | UEA91476.1 | -